Model Exported from COBRA Toolbox (hongzhonglu/large_scale_yeast_proteomics_analysis): Exchange and demand reactions
Organism: Saccharomyces cerevisiae S288C
262 reactions.

Boundary reactions, extracellular, leaves the system: (1->3)-beta-D-glucan; (R)-carnitine; (R)-lactate; (R)-mevalonate; (R)-pantothenate; (R,R)-2,3-butanediol; (S)-3-methyl-2-oxopentanoate; (S)-lactate; (S)-malate; 1-(sn-glycero-3-phospho)-1D-myo-inositol; 1-acylglycerophosphocholine; 2'-deoxyadenosine; 2'-deoxyguanosine; 2'-deoxyinosine; 2'-deoxyuridine; 2-isopropylmalate; 2-methylbutanal; 2-methylbutanol; 2-methylbutyl acetate; 2-oxoglutarate; 2-phenylethanol; 3-methylbutanal; 4-aminobenzoate; 5-aminolevulinate; 5-formyltetrahydrofolic acid; 7,8-diaminononanoate; 8-amino-7-oxononanoate; 9H-xanthine; acetaldehyde; acetate; adenine; adenosine 3',5'-bismonophosphate; adenosine; allantoate; allantoin; trehalose; alpha-D-glucosamine 6-phosphate; biotin; carbon dioxide; choline; citrate; cytidine; cytosine; D-arabinose; D-fructose; D-galactose; D-galacturonate; D-glucitol; D-mannose; D-ribose; D-xylose; decanoate; deoxycytidine; dTTP; episterol; ergosterol; ethanol; ethanolamine; ethyl acetate; fecosterol; FMN; folate; formate; fumarate; gamma-aminobutyrate; glutathione disulfide; glutathione; glycerol; L-glycine; glycolaldehyde; glyoxylate; guanine; guanosine; hexadecanal; hypoxanthine; indol-3-ylacetaldehyde; inosine; isoamyl acetate; isoamylol; isobutanol; isobutyl acetate; isobutyraldehyde; L-alanine; L-arabinitol; L-arabinose; L-arginine; L-asparagine; L-aspartate; L-cysteine; L-glucitol; L-glutamate; L-glutamine; L-histidine; L-homoserine; L-isoleucine; L-leucine; L-lysine; L-methionine; L-phenylalanine; L-proline; L-serine; L-sorbose; L-threonine; L-tryptophan; L-tyrosine; L-valine; lanosterol; laurate; maltose; myo-inositol; N,N'-diformyldityrosine; nicotinate; NMN; octanoate; ornithine; oxaloacetate; palmitate; palmitoleate; pectin; phenethyl acetate; phenylacetaldehyde; putrescine; pyridoxine; pyruvate; riboflavin; S-adenosyl-L-methionine; S-methyl-L-methionine; sn-glycero-3-phosphocholine; spermidine; spermine; stearate; succinate; sucrose; sulphite; taurine; TDP; thiamine; TMP; thymidine; tryptophol; uracil; urea; uridine; xanthosine; xylitol; zymosterol; 14-demethyllanosterol; ergosta-5,7,22,24(28)-tetraen-3beta-ol; butyrate; hexanoate.

Boundary reactions, extracellular, leaves the system: oleate; myristate; raffinose; melibiose; cysteamine; methanol; Ala-Gly; 3-oxalomalate(3-); 6-O-alpha-D-glucopyranosyl-D-fructofuranose; 5-dehydro-D-gluconate; D-tagatose; turanose; D-glucose 6-phosphate; alpha-maltotriose; D-glucose 1-phosphate; methyl alpha-D-glucopyranoside; D-Glucosamine; glycerone; Ala-Gln; Ala-Leu; Gly-Gln; Ala-His; Gly-Asn; Ala-Glu; Gly-Met; Ala-Asp; Gly-Glu; Ala-Thr; Met-Ala; L-citrulline; 2-aminobutanoate; choline phosphate; glycerol 1-phosphate; 2-phospho-D-glyceric acid; GMP; 3-phospho-serine; O-phosphonatooxy-D-serine(2-); diphosphate; triphosphate; phosphoenolpyruvate; N(omega)-phospho-L-arginine; carbamoyl phosphate; O-phosphoethanolamine; cysteamine S-phosphate; guanosine 2'-monophosphate; glycerol 2-phosphate(2-); 3'-GMP; 2-phosphoglycolate; 6-phospho-D-gluconate; D-mannose 6-phosphate; 2',3'-cyclic GMP; O(4)-phospho-L-tyrosine; O-phospho-L-threonine; 3-phosphonato-D-glycerate(3-); adenosine 2'-phosphate; 3'-AMP; 2',3'-cyclic AMP; D-mannose 1-phosphate; AMP; N(alpha)-acetyl-L-methionine; L-Methionine S-oxide; 3-sulfino-L-alanine; N-acetyl-L-cysteine; L-cysteate; 2-hydroxyethane-1-sulfonate; acetoacetate; N-acetyl-L-glutamate; UMP; CMP; thymidine 5'-monophosphate; thymidine 3'-monophosphate; cytidine 2'-phosphate; uridine 2'-phosphate; 3'-UMP; 2',3'-cyclic CMP; 2',3'-cyclic UMP; ethyl hexanoate; ethyl octanoate; ethyl butanoate; hexyl acetate; ethyl decanoate; propanal; propanol; methional; methionol; (4-hydroxyphenyl)acetaldehyde; tyrosol; tyrosyl acetate; methionyl acetate; propyl acetate; ethyl propionate.

Boundary reactions, extracellular, both ways: ammonium; D-glucose; H+; iron(2+); oxygen; phosphate; potassium; sodium; sulphate; H2O; chloride; Cu2(+); Mn(2+); Zn(2+); Mg(2+); Ca(2+).

Boundary reactions, extracellular, closed by default: bicarbonate.

Boundary reactions, cytoplasm, leaves the system: biomass.

Boundary reactions, cytoplasm, closed by default: lipid backbone; lipid chain.

Boundary reactions, cytoplasm, enters the system: protein_pool.